De Novo Triacylglycerol Biosynthesis TG(14:0/14:1(9Z)/20:4(8Z,11Z,14Z,17Z)) (SMP0072698, PW073714)

Organism: Bos taurus
Category: Metabolic
Propagated by homology from PW017281

Summary
A triglyceride (TG, triacylglycerol, TAG, or triacylglyceride) is an ester derived from glycerol and three fatty acids. Triglycerides are the main constituents of body fat in humans and other animals, as well as vegetable fat. They are also present in the blood to enable the bidirectional transference of adipose fat and blood glucose from the liver, and are a major component of human skin oils (Wikipedia). De novo biosynthesis of triglycerides is also known as the phosphatidic acid pathway, and it is mainly associated with the liver and adipose tissue. All membrane-localized enzymes are coloured dark green in the image. First, dihydroxyacetone phosphate (or glycerone phosphate) from glycolysis is used by the cytosolic enzyme glycerol-3-phosphate dehydrogenase [NAD(+)] to synthesize sn-glycerol 3-phosphate. Second, the mitochondrial outer membrane enzyme glycerol-3-phosphate acyltransferase esterifies an acyl-group to the sn-1 position of sn-glycerol 3-phosphate to form 1-acyl-sn-glycerol 3-phosphate (lysophosphatidic acid or LPA). The next three steps are localized to the endoplasmic reticulum membrane. The enzyme 1-acyl-sn-glycerol-3-phosphate acyltransferase converts LPA into phosphatidic acid (1,2-diacyl-sn-glycerol 3-phosphate) by esterifying an acyl-group to the sn-2 position of the glycerol backbone. Next, magnesium-dependent phosphatidate phosphatase catalyzes the conversion of phosphatidic acid into diacylglycerol. Last, the enzyme diacylglycerol O-acyltransferase synthesizes triacylglycerol from diacylglycerol and a fatty acyl-CoA.

Steps
1. NADH + Dihydroxyacetone phosphate + Hydrogen Ion => NAD + Glycerol 3-phosphate; catalyst: Glycerol-3-phosphate dehydrogenase [NAD(+)], cytoplasmic (GPD1)
2. Tetradecanoyl-CoA + Glycerol 3-phosphate => Coenzyme A + LPA(14:0/0:0); catalyst: Dihydroxyacetone phosphate acyltransferase (GNPAT)
3. Transport: LPA(14:0/0:0) [Mitochondrial Outer Membrane] => LPA(14:0/0:0) [Endoplasmic Reticulum Membrane]
4. LPA(14:0/0:0) + Myristoleoyl-CoA => Coenzyme A + PA(14:0/14:1(9Z)); catalyst: 1-acyl-sn-glycerol-3-phosphate acyltransferase alpha (AGPAT1)
5. PA(14:0/14:1(9Z)) + Water => DG(14:0/14:1(9Z)/0:0) + Phosphate; catalyst: Lipin 1 (LPIN1)
6. DG(14:0/14:1(9Z)/0:0) + Eicosatetraenoyl-CoA => Coenzyme A + TG(14:0/14:1(9Z)/20:4(8Z,11Z,14Z,17Z)); catalyst: Diacylglycerol O-acyltransferase 1 (DGAT1)

Linked pathways
Glycolysis via Dihydroxyacetone phosphate

Proteins
Glycerol-3-phosphate dehydrogenase [NAD(+)], cytoplasmic (GPD1, Q5EA88); Dihydroxyacetone phosphate acyltransferase (GNPAT, A4IF87); Lipin 1 (LPIN1, E1BPE8); Diacylglycerol O-acyltransferase 1 (DGAT1, Q8MK44); 1-acyl-sn-glycerol-3-phosphate acyltransferase alpha (AGPAT1, Q95JH2)

Metabolites
Coenzyme A; DG(14:0/14:1(9Z)/0:0); Dihydroxyacetone phosphate; Eicosatetraenoyl-CoA; Glycerol 3-phosphate; Hydrogen Ion; LPA(14:0/0:0); Myristoleoyl-CoA; NAD; NADH; PA(14:0/14:1(9Z)); Phosphate; TG(14:0/14:1(9Z)/20:4(8Z,11Z,14Z,17Z)); Tetradecanoyl-CoA; Water

References
PMID 8944226